De Novo Triacylglycerol Biosynthesis TG(20:0/20:3(8Z,11Z,14Z)/20:3(8Z,11Z,14Z)) (SMP0076244, PW077260)

Organism: Bos taurus
Category: Metabolic

Summary
A triglyceride (TG, triacylglycerol, TAG, or triacylglyceride) is an ester derived from glycerol and three fatty acids. Triglycerides are the main constituents of body fat in humans and other animals, as well as vegetable fat. They are also present in the blood to enable the bidirectional transference of adipose fat and blood glucose from the liver, and are a major component of human skin oils (Wikipedia). De novo biosynthesis of triglycerides is also known as the phosphatidic acid pathway, and it is mainly associated with the liver and adipose tissue. All membrane-localized enzymes are coloured dark green in the image. First, dihydroxyacetone phosphate (or glycerone phosphate) from glycolysis is used by the cytosolic enzyme glycerol-3-phosphate dehydrogenase [NAD(+)] to synthesize sn-glycerol 3-phosphate. Second, the mitochondrial outer membrane enzyme glycerol-3-phosphate acyltransferase esterifies an acyl-group to the sn-1 position of sn-glycerol 3-phosphate to form 1-acyl-sn-glycerol 3-phosphate (lysophosphatidic acid or LPA). The next three steps are localized to the endoplasmic reticulum membrane. The enzyme 1-acyl-sn-glycerol-3-phosphate acyltransferase converts LPA into phosphatidic acid (1,2-diacyl-sn-glycerol 3-phosphate) by esterifying an acyl-group to the sn-2 position of the glycerol backbone. Next, magnesium-dependent phosphatidate phosphatase catalyzes the conversion of phosphatidic acid into diacylglycerol. Last, the enzyme diacylglycerol O-acyltransferase synthesizes triacylglycerol from diacylglycerol and a fatty acyl-CoA.

Steps
1. NADH + Dihydroxyacetone phosphate + Hydrogen Ion => NAD + Glycerol 3-phosphate; catalysed by Glycerol-3-phosphate dehydrogenase [NAD(+)], cytoplasmic (GPD1)
2. Eicosanoyl-CoA + Glycerol 3-phosphate => Coenzyme A + LPA(20:0/0:0); catalysed by Dihydroxyacetone phosphate acyltransferase (GNPAT)
3. Transport: LPA(20:0/0:0) [Mitochondrial Outer Membrane] => LPA(20:0/0:0) [Endoplasmic Reticulum Membrane]
4. LPA(20:0/0:0) + Dihomo-gamma-Linolenoyl-CoA => Coenzyme A + PA(20:0/20:3(8Z,11Z,14Z)); catalysed by 1-acyl-sn-glycerol-3-phosphate acyltransferase alpha (AGPAT1)
5. Water + PA(20:0/20:3(8Z,11Z,14Z)) => DG(20:0/20:3(8Z,11Z,14Z)/0:0) + Phosphate; catalysed by Lipin 1 (LPIN1)
6. DG(20:0/20:3(8Z,11Z,14Z)/0:0) + Dihomo-gamma-Linolenoyl-CoA => Coenzyme A + TG(20:0/20:3(8Z,11Z,14Z)/20:3(8Z,11Z,14Z)); catalysed by Diacylglycerol O-acyltransferase 1 (DGAT1)

Linked pathways
Glycolysis via Dihydroxyacetone phosphate

Proteins
Glycerol-3-phosphate dehydrogenase [NAD(+)], cytoplasmic (GPD1, Q5EA88); Dihydroxyacetone phosphate acyltransferase (GNPAT, A4IF87); Lipin 1 (LPIN1, E1BPE8); Diacylglycerol O-acyltransferase 1 (DGAT1, Q8MK44); 1-acyl-sn-glycerol-3-phosphate acyltransferase alpha (AGPAT1, Q95JH2)

Metabolites
Coenzyme A; DG(20:0/20:3(8Z,11Z,14Z)/0:0); Dihomo-gamma-Linolenoyl-CoA; Dihydroxyacetone phosphate; Eicosanoyl-CoA; Glycerol 3-phosphate; Hydrogen Ion; LPA(20:0/0:0); NAD; NADH; PA(20:0/20:3(8Z,11Z,14Z)); Phosphate; TG(20:0/20:3(8Z,11Z,14Z)/20:3(8Z,11Z,14Z)); Water